One subsystem of halo_metacycmodel_50 (Halo-GEM), a genome-scale metabolic model of an organism that the file does not name: 8 reactions and 9 genes.

1. anhydro-N-acetylmuramoyl-L-alanine amidase;1,6-anhydro-N-acetylmuramoyl-L-alanine amidase, EC 3.5.1.28
   GlcNAc-1,6-anhMurNAc-L-Ala-gamma-D-Glu-DAP-D-Ala + H2O -> N-acetyl-beta-D-glucosamine-1,6-anhydro-N-acetyl-beta-D-muramate + L-alanyl-gamma-D-glutamyl-meso-2,6-diaminopimeloyl-D-alanine  (system)
   Genes: g1144

2. beta-N-acetylhexosaminidase;glcNAc-1,6-anhMurNAcaminidase, EC 3.2.1.52
   N-acetyl-beta-D-glucosamine-1,6-anhydro-N-acetyl-beta-D-muramate + H2O -> 1,6-anhydro-N-acetyl-beta-muramate + N-acetyl-beta-D-glucosamine  (system)
   Genes: g3682

3. anhydro-N-acetylmuramic acid kinase, EC 2.7.1.170
   ATP + 1,6-anhydro-N-acetyl-beta-muramate + H2O -> ADP + N-acetyl-D-muramate 6-phosphate + H+  (system)
   Genes: g2321

4. N-acetyl-beta-muramate 6-phosphate phosphatase, EC 3.1.3.105
   N-acetyl-D-muramate 6-phosphate + H2O -> N-Acetylmuramate + phosphate  (system)
   Genes: g3885

5. N-acetyl-D-muramate 1-kinase, EC 2.7.1.221
   ATP + N-Acetylmuramate -> ADP + N-acetyl-alpha-D-muramate 1-phosphate + H+  (system)
   Genes: g0990

6. N-acetyl-alpha-D-muramate 1-phosphate uridylyltransferase, EC 2.7.7.99
   N-acetyl-alpha-D-muramate 1-phosphate + H+ + UDP -> phosphate + UDP-N-acetyl-alpha-D-muramate  (system)
   Genes: g0991

7. UDP-N-acetylmuramate--L-alanyl-gamma-D-glutamyl-meso-2,6-diaminoheptandioate ligase;UDP-N-acetylmuramate:L-alanyl-gamma-D-glutamyl-meso-diaminopimelate ligase, EC 6.3.2.45
   ATP + L-alanyl-gamma-D-glutamyl-meso-diaminopimelate + UDP-N-acetyl-alpha-D-muramate -> ADP + H+ + phosphate + UDP-N-acetyl-alpha-D-muramoyl-L-alanyl-gamma-D-glutamyl-meso-2,6-diaminopimelate  (system)
   Genes: g3551

8. peptidoglycan LD-carboxypeptidase;muramoyltetrapeptide carboxypeptidase;L,D-carboxypeptidase, EC 3.4.17.13
   L-alanyl-gamma-D-glutamyl-meso-2,6-diaminopimeloyl-D-alanine + H2O -> D-alanine + L-alanyl-gamma-D-glutamyl-meso-diaminopimelate  (system)
   Genes: g2246 or g3061

Subsystem: anhydromuropeptides recycling II